AGORA 1.03 Peptoniphilus timonensis JC401: Purine catabolism
Organism: Peptoniphilus timonensis JC401
8 reactions and 5 genes.

- 5-amino-1-(5-phospho-D-ribosyl)imidazole-4-carboxylate + proton => 5-amino-1-(5-phospho-D-ribosyl)imidazole + carbon dioxide in the cytosol. 5aizc decarboxylase, encoded by (g.24182.CDS.94 and unknown gene) or g.24182.CDS.94.
- Water + IMP => Inosine + hydrogenphosphate in the cytosol. 5-Nucleotidase (IMP) (EC 3.1.3.5, 3.1.3.99), no gene assigned.
- Inosine + hydrogenphosphate <=> Hypoxanthine + alpha-D-Ribose 1-phosphate in the cytosol. Purine-Nucleoside Phosphorylase (Inosine) (EC 2.4.2.1, 2.4.2.15), encoded by g.24182.CDS.559.
- Deoxyinosine + hydrogenphosphate <=> 2-Deoxy-D-ribose 1-phosphate + Hypoxanthine in the cytosol. Purine-Nucleoside Phosphorylase (Deoxyinosine) (EC 2.4.2.1, 2.4.2.4), encoded by g.24182.CDS.559.
- 2-deoxyadenosine + hydrogenphosphate <=> 2-Deoxy-D-ribose 1-phosphate + Adenine in the cytosol. Purine-Nucleoside Phosphorylase (Deoxyadenosine) (EC 2.4.2.1), encoded by g.24182.CDS.559.
- Deoxyguanosine + hydrogenphosphate <=> 2-Deoxy-D-ribose 1-phosphate + Guanine in the cytosol. Purine-Nucleoside Phosphorylase (Deoxyguanosine) (EC 2.4.2.1, 2.4.2.4), encoded by g.24182.CDS.559.
- Guanosine + hydrogenphosphate <=> Guanine + alpha-D-Ribose 1-phosphate in the cytosol. Purine-Nucleoside Phosphorylase (Guanosine) (EC 2.4.2.1, 2.4.2.15), encoded by g.24182.CDS.559.
- Diphosphate + Xanthosine 5-phosphate <=> 5-Phospho-alpha-D-ribose 1-diphosphate + Xanthine in the cytosol. Xanthine phosphoribosyltransferase, reversible, encoded by (g.24182.CDS.276 or g.24182.CDS.1880) or g.24182.CDS.137.